A KEGG organism pathway
Organism: Alteromonas sp. RW2A1 (Prokaryotes > Bacteria > other Gammaproteobacteria > Alteromonas)
The steps and any description are KEGG's general ones. This genome's genes are matched to them by orthology.

[Genes]
  lacZ (BM528_01215): (GenBank) beta-D-galactosidase [K01190; EC 3.2.1.23]

Name of this pathway: Other glycan degradation - Alteromonas sp. RW2A1
KEGG pathway altr00511
Class: Metabolism > Glycan biosynthesis and metabolism
